Pyrimidine metabolism - Treponema pallidum Fribourg-Blanc
KEGG pathway tpb00240
Organism: Treponema pallidum Fribourg-Blanc (Prokaryotes > Bacteria > Spirochaetota > Treponema)
Projected from a reference pathway through KEGG orthologs, so not all of it need apply to this organism.
Class: Metabolism > Nucleotide metabolism

## Pyrimidine deoxyribonucleotide biosynthesis, UDP => dTTP (module M00938, complete in this genome)
1) UDP => dUDP. dUDP + Thioredoxin disulfide + H2O <=> Thioredoxin + UDP (R02018, EC 1.17.4.1). Catalysed by ribonucleoside-diphosphate reductase alpha chain: nrdA (TPFB_1008); ribonucleoside-diphosphate reductase beta chain: nrdB (TPFB_0053).
2) dUDP <=> dUTP. ATP + dUDP <=> ADP + dUTP (R02331, EC 2.7.4.6). Catalysed by nucleoside-diphosphate kinase: ndk (TPFB_1010).
3) dUTP => dUMP. dUTP + H2O <=> dUMP + Diphosphate (R02100, EC 3.6.1.23). Catalysed by dUTP diphosphatase: dut (TPFB_0885).
4) dUMP => dTMP. 5,10-Methylenetetrahydrofolate + dUMP + NADPH + H+ <=> Tetrahydrofolate + dTMP + NADP+ (R06613, EC 2.1.1.148). Catalysed by thymidylate synthase (FAD): thyX (TPFB_1007).
5) dTMP => dTDP. ATP + dTMP <=> ADP + dTDP (R02094, EC 2.7.4.9). Catalysed by dTMP kinase: tmk (TPFB_0354).
6) dTDP <=> dTTP. ATP + dTDP <=> ADP + dTTP (R02093, EC 2.7.4.6). Catalysed by nucleoside-diphosphate kinase: ndk.

## Pyrimidine ribonucleotide biosynthesis, UMP => UDP/UTP,CDP/CTP (module M00052, complete in this genome)
1) UMP <=> UDP. ATP + UMP <=> ADP + UDP (R00158, EC 2.7.4.22). Catalysed by uridylate kinase: pyrH (TPFB_0099).
2) UDP <=> UTP. ATP + UDP <=> ADP + UTP (R00156, EC 2.7.4.6). Catalysed by nucleoside-diphosphate kinase: ndk.
3) UTP => CTP. ATP + UTP + Ammonia <=> ADP + Orthophosphate + CTP (R00571, EC 6.3.4.2). Catalysed by CTP synthase: pyrG (TPFB_0305). Alternatively: ATP + UTP + L-Glutamine + H2O <=> ADP + Orthophosphate + CTP + L-Glutamate (R00573, EC 6.3.4.2). Catalysed by CTP synthase: pyrG.
4) CTP <=> CDP. ATP + CDP <=> ADP + CTP (R00570, EC 2.7.4.6). Catalysed by nucleoside-diphosphate kinase: ndk.

## Deoxyribonucleotide biosynthesis, ADP/GDP/CDP/UDP => dATP/dGTP/dCTP/dUTP (module M00053, complete in this genome)
1) ADP => dADP. dADP + Thioredoxin disulfide + H2O <=> Thioredoxin + ADP (R02017, EC 1.17.4.1). Catalysed by ribonucleoside-diphosphate reductase alpha chain: nrdA; ribonucleoside-diphosphate reductase beta chain: nrdB.
2) dADP => dATP. ATP + dADP <=> ADP + dATP (R01137, EC 2.7.4.6). Catalysed by nucleoside-diphosphate kinase: ndk.
3) New starting compound: GDP => dGDP. dGDP + Thioredoxin disulfide + H2O <=> GDP + Thioredoxin (R02019, EC 1.17.4.1). Catalysed by ribonucleoside-diphosphate reductase alpha chain: nrdA; ribonucleoside-diphosphate reductase beta chain: nrdB.
4) dGDP => dGTP. ATP + dGDP <=> ADP + dGTP (R01857, EC 2.7.4.6). Catalysed by nucleoside-diphosphate kinase: ndk.
5) New starting compound: CDP => dCDP. dCDP + Thioredoxin disulfide + H2O <=> Thioredoxin + CDP (R02024, EC 1.17.4.1). Catalysed by ribonucleoside-diphosphate reductase alpha chain: nrdA; ribonucleoside-diphosphate reductase beta chain: nrdB.
6) dCDP <=> dCTP. ATP + dCDP <=> ADP + dCTP (R02326, EC 2.7.4.6). Catalysed by nucleoside-diphosphate kinase: ndk.
7) New starting compound: UDP => dUDP. Reaction R02018 (nrdA, nrdB), as in step 1 of module M00938.
8) dUDP <=> dUTP. Reaction R02331 (ndk), as in step 2 of module M00938.

## Further reactions
- Uracil => UMP. UMP + Diphosphate <=> Uracil + 5-Phospho-alpha-D-ribose 1-diphosphate (R00966, EC 2.4.2.9). Catalysed by uracil phosphoribosyltransferase: upp (TPFB_0448).
- UMP => Uridine. UMP + H2O <=> Uridine + Orthophosphate (R00963, EC 3.1.3.5). Catalysed by 5'/3'-nucleotidase: surE (TPFB_0419); 5'-nucleotidase / UDP-sugar diphosphatase: ushA (TPFB_0104).
- Uridine => UMP. ATP + Uridine <=> ADP + UMP (R00964, EC 2.7.1.48). Catalysed by uridine kinase: TPFB_0667.
- Uridine => UMP. UTP + Uridine <=> UDP + UMP (R00967). Catalysed by uridine kinase: TPFB_0667.
- Uridine => UMP. GTP + Uridine <=> GDP + UMP (R00968, EC 2.7.1.48). Catalysed by uridine kinase: TPFB_0667.
- Uridine => UMP. ITP + Uridine <=> IDP + UMP (R00970). Catalysed by uridine kinase: TPFB_0667.
- Uridine <=> Uracil. Uridine + Orthophosphate <=> Uracil + alpha-D-Ribose 1-phosphate (R01876, EC 2.4.2.3). Catalysed by uridine phosphorylase: udp (TPFB_1027).
- Uridine => UMP. dGTP + Uridine <=> dGDP + UMP (R01880). Catalysed by uridine kinase: TPFB_0667.
- Uridine => UMP. dTTP + Uridine <=> dTDP + UMP (R02097). Catalysed by uridine kinase: TPFB_0667.
- Uridine => UMP. dCTP + Uridine <=> dCDP + UMP (R02327). Catalysed by uridine kinase: TPFB_0667.
- Uridine => UMP. dUTP + Uridine <=> dUDP + UMP (R02332). Catalysed by uridine kinase: TPFB_0667.
- dUMP => dUDP. ATP + dUMP <=> ADP + dUDP (R02098, EC 2.7.4.9). Catalysed by dTMP kinase: tmk.
- dUMP => Deoxyuridine. dUMP + H2O <=> Deoxyuridine + Orthophosphate (R02102, EC 3.1.3.5). Catalysed by 5'/3'-nucleotidase: surE; 5'-nucleotidase / UDP-sugar diphosphatase: ushA.
- Deoxyuridine <=> Uracil. Deoxyuridine + Orthophosphate <=> Uracil + 2-Deoxy-D-ribose 1-phosphate (R02484, EC 2.4.2.3). Catalysed by uridine phosphorylase: udp.
- dTMP => Thymidine. dTMP + H2O <=> Thymidine + Orthophosphate (R01569, EC 3.1.3.5). Catalysed by 5'/3'-nucleotidase: surE; 5'-nucleotidase / UDP-sugar diphosphatase: ushA.
- Cytidine => CMP. ATP + Cytidine <=> ADP + CMP (R00513, EC 2.7.1.48). Catalysed by uridine kinase: TPFB_0667.
- CMP => Cytidine. CMP + H2O <=> Cytidine + Orthophosphate (R00511, EC 3.1.3.5). Catalysed by 5'/3'-nucleotidase: surE; 5'-nucleotidase / UDP-sugar diphosphatase: ushA.
- Cytidine => CMP. UTP + Cytidine <=> UDP + CMP (R00516). Catalysed by uridine kinase: TPFB_0667.
- CMP <=> CDP. ATP + CMP <=> ADP + CDP (R00512, EC 2.7.4.25). Catalysed by CMP/dCMP kinase: cmk (TPFB_0342).
- dCMP => dUMP. dCMP + H2O <=> dUMP + Ammonia (R01663, EC 3.5.4.12). Catalysed by dCMP deaminase: dctD (TPFB_0274).
- dCMP => Deoxycytidine. dCMP + H2O <=> Deoxycytidine + Orthophosphate (R01664, EC 3.1.3.5). Catalysed by 5'/3'-nucleotidase: surE; 5'-nucleotidase / UDP-sugar diphosphatase: ushA.
- dCMP <=> dCDP. ATP + dCMP <=> ADP + dCDP (R01665, EC 2.7.4.25). Catalysed by CMP/dCMP kinase: cmk.
- 2'-Deoxy-5-hydroxymethylcytidine-5'-diphosphate => 2'-Deoxy-5-hydroxymethylcytidine-5'-triphosphate. 2'-Deoxy-5-hydroxymethylcytidine-5'-diphosphate + ATP <=> 2'-Deoxy-5-hydroxymethylcytidine-5'-triphosphate + ADP (R00139, EC 2.7.4.6). Catalysed by nucleoside-diphosphate kinase: ndk.
- Cytidine => CMP. GTP + Cytidine <=> GDP + CMP (R00517, EC 2.7.1.48). Catalysed by uridine kinase: TPFB_0667.
- Cytidine => CMP. dATP + Cytidine <=> dADP + CMP (R01548). Catalysed by uridine kinase: TPFB_0667.
- Cytidine => CMP. dGTP + Cytidine <=> dGDP + CMP (R02091). Catalysed by uridine kinase: TPFB_0667.
- Cytidine => CMP. dCTP + Cytidine <=> dCDP + CMP (R02371). Catalysed by uridine kinase: TPFB_0667.
- Cytidine => CMP. dUTP + Cytidine <=> dUDP + CMP (R02372). Catalysed by uridine kinase: TPFB_0667.
- 3'-UMP => Uridine. 3'-UMP + H2O <=> Uridine + Orthophosphate (R01877, EC 3.1.3.6). Catalysed by 5'/3'-nucleotidase: surE.
- 3'-CMP => Cytidine. 3'-CMP + H2O <=> Cytidine + Orthophosphate (R02370, EC 3.1.3.6). Catalysed by 5'/3'-nucleotidase: surE.

## Modules complete in this genome
- Pyrimidine ribonucleotide biosynthesis, UMP => UDP/UTP,CDP/CTP (M00052)
- Deoxyribonucleotide biosynthesis, ADP/GDP/CDP/UDP => dATP/dGTP/dCTP/dUTP (M00053)
- Pyrimidine deoxyribonucleotide biosynthesis, UDP => dTTP (M00938)
